One subsystem of ecModel_batch (SysBioChalmers/EnzymeConstrained_humanModels), a genome-scale metabolic model of Homo sapiens: 300 reactions and 82 genes (part 2 of 2).

- pmet_HMR_7652 [cytosol] + 7.3099e-06 prot_O43314 [extracellular] → 5-pp-inspP5 [cytosol] + ADP [cytosol]. (No2), encoded by PPIP5K2.
- pmet_HMR_7652 [cytosol] + 7.3099e-06 prot_Q6PFW1 [extracellular] → 5-pp-inspP5 [cytosol] + ADP [cytosol]. (No3), encoded by PPIP5K1.
- pmet_HMR_7652 [cytosol] + 0.0092593 prot_Q92551 [extracellular] → 5-pp-inspP5 [cytosol] + ADP [cytosol]. (No4), encoded by IP6K1.
- 1D-myo-inositol-1,3,4,5-tetrakisphosphate + H2O → pmet_HMR_6565 in the cytosol. (arm), encoded by INPP5A or INPP5K.
- 9.6848e-07 prot_Q14642 [extracellular] + pmet_HMR_6565 [cytosol] → 1D-myo-inositol-1,3,4-trisphosphate [cytosol] + Pi [cytosol]. (No1), encoded by INPP5A.
- 1D-myo-inositol-1,3,4-trisphosphate [cytosol] + ATP [cytosol] + 7.7809e-07 prot_Q13572 [extracellular] → 1D-myo-inositol-1,3,4,5-tetrakisphosphate [cytosol] + ADP [cytosol] + H+ [cytosol]. (No1), encoded by ITPK1.
- 1D-myo-inositol-1,3,4-trisphosphate [cytosol] + ATP [cytosol] + 7.7809e-07 prot_Q13572 [extracellular] → 1D-myo-inositol-1,3,4,6-tetrakisphosphate [cytosol] + ADP [cytosol] + H+ [cytosol]. (No1), encoded by ITPK1.
- 1D-myo-inositol-1,3,4,6-tetrakisphosphate [cytosol] + ATP [cytosol] + 0.00014119 prot_Q8NFU5 [extracellular] → 1D-myo-inositol-1,3,4,5,6-pentakisphosphate [cytosol] + ADP [cytosol] + H+ [cytosol]. (No1), encoded by IPMK.
- 1D-myo-inositol-1,3,4-trisphosphate [cytosol] + H2O [cytosol] + 3.0547e-05 prot_P49441 [extracellular] → 1D-myo-inositol-3,4-bisphosphate [cytosol] + Pi [cytosol]. (No1), encoded by INPP1.
- 1D-myo-inositol-3,4-bisphosphate [cytosol] + H2O [cytosol] + 2.8607e-07 prot_Q96PE3 [extracellular] → 1D-myo-inositol-3-phosphate [cytosol] + Pi [cytosol]. (No1), encoded by INPP4A.
- 9.6848e-07 prot_Q9BT40 [extracellular] + pmet_HMR_6565 [cytosol] → 1D-myo-inositol-1,3,4-trisphosphate [cytosol] + Pi [cytosol]. (No2), encoded by INPP5K.
- pmet_HMR_6563 [cytosol] + 0.00025253 prot_P23677 [extracellular] → 1D-myo-inositol-1,3,4,5-tetrakisphosphate [cytosol] + ADP [cytosol] + H+ [cytosol]. (No2), encoded by ITPKA.
- pmet_HMR_6563 [cytosol] + 0.00025253 prot_P27987 [extracellular] → 1D-myo-inositol-1,3,4,5-tetrakisphosphate [cytosol] + ADP [cytosol] + H+ [cytosol]. (No3), encoded by ITPKB.
- 3.2051e-07 prot_Q4KWH8 [extracellular] + pmet_HMR_6559 [cytosol] → 1,2-diacylglycerol-LD-PI pool [cytosol] + D-myo-inositol-1,4,5-trisphosphate [cytosol] + H+ [cytosol]. (No2), encoded by PLCH1.
- 3.2051e-07 prot_Q9BRC7 [extracellular] + pmet_HMR_6559 [cytosol] → 1,2-diacylglycerol-LD-PI pool [cytosol] + D-myo-inositol-1,4,5-trisphosphate [cytosol] + H+ [cytosol]. (No3), encoded by PLCD4.
- 3.2051e-07 prot_P19174 [extracellular] + pmet_HMR_6559 [cytosol] → 1,2-diacylglycerol-LD-PI pool [cytosol] + D-myo-inositol-1,4,5-trisphosphate [cytosol] + H+ [cytosol]. (No4), encoded by PLCG1.
- 3.2051e-07 prot_Q9P212 [extracellular] + pmet_HMR_6559 [cytosol] → 1,2-diacylglycerol-LD-PI pool [cytosol] + D-myo-inositol-1,4,5-trisphosphate [cytosol] + H+ [cytosol]. (No5), encoded by PLCE1.
- 3.2051e-07 prot_Q01970 [extracellular] + pmet_HMR_6559 [cytosol] → 1,2-diacylglycerol-LD-PI pool [cytosol] + D-myo-inositol-1,4,5-trisphosphate [cytosol] + H+ [cytosol]. (No6), encoded by PLCB3.
- 3.2051e-07 prot_Q8N3E9 [extracellular] + pmet_HMR_6559 [cytosol] → 1,2-diacylglycerol-LD-PI pool [cytosol] + D-myo-inositol-1,4,5-trisphosphate [cytosol] + H+ [cytosol]. (No7), encoded by PLCD3.
- 3.2051e-07 prot_P51178 [extracellular] + pmet_HMR_6559 [cytosol] → 1,2-diacylglycerol-LD-PI pool [cytosol] + D-myo-inositol-1,4,5-trisphosphate [cytosol] + H+ [cytosol]. (No8), encoded by PLCD1.
- 3.2051e-07 prot_Q0VAA5 [extracellular] + pmet_HMR_6559 [cytosol] → 1,2-diacylglycerol-LD-PI pool [cytosol] + D-myo-inositol-1,4,5-trisphosphate [cytosol] + H+ [cytosol]. (No9), encoded by PLCXD2.
- 0.00060106 prot_O60331 [extracellular] + pmet_HMR_6595 [cytosol] → ADP [cytosol] + H+ [cytosol] + phosphatidylinositol-3,4,5-trisphosphate [cytosol]. (No2), encoded by PIP5K1C.
- pmet_HMR_6553 [cytosol] + 2.8607e-07 prot_Q86T03 [extracellular] → 1-phosphatidyl-1D-myo-inositol-5-phosphate [cytosol] + Pi [cytosol]. (No2), encoded by PIP4P1.
- pmet_HMR_6551 [cytosol] + 0.00060106 prot_O60331 [extracellular] → ADP [cytosol] + H+ [cytosol] + phosphatidylinositol-4,5-bisphosphate [cytosol]. (No2), encoded by PIP5K1C.
- 1-phosphatidyl-1D-myo-inositol-4-phosphate + H2O → pmet_HMR_8822 in the cytosol. (arm), encoded by PLCB4 or PLCH1 or PLCD4 or PLCG1 or PLCE1 or PLCB3 or PLCD3 or PLCD1 or PLCXD2.
- 3.2051e-07 prot_Q15147 [extracellular] + pmet_HMR_8822 [cytosol] → 1,2-diacylglycerol-LD-PI pool [cytosol] + 1D-myo-inositol-1,4-bisphosphate [cytosol] + H+ [cytosol]. (No1), encoded by PLCB4.
- 3.2051e-07 prot_Q4KWH8 [extracellular] + pmet_HMR_8822 [cytosol] → 1,2-diacylglycerol-LD-PI pool [cytosol] + 1D-myo-inositol-1,4-bisphosphate [cytosol] + H+ [cytosol]. (No2), encoded by PLCH1.
- 3.2051e-07 prot_Q9BRC7 [extracellular] + pmet_HMR_8822 [cytosol] → 1,2-diacylglycerol-LD-PI pool [cytosol] + 1D-myo-inositol-1,4-bisphosphate [cytosol] + H+ [cytosol]. (No3), encoded by PLCD4.
- 3.2051e-07 prot_P19174 [extracellular] + pmet_HMR_8822 [cytosol] → 1,2-diacylglycerol-LD-PI pool [cytosol] + 1D-myo-inositol-1,4-bisphosphate [cytosol] + H+ [cytosol]. (No4), encoded by PLCG1.
- 3.2051e-07 prot_Q9P212 [extracellular] + pmet_HMR_8822 [cytosol] → 1,2-diacylglycerol-LD-PI pool [cytosol] + 1D-myo-inositol-1,4-bisphosphate [cytosol] + H+ [cytosol]. (No5), encoded by PLCE1.
- 3.2051e-07 prot_Q01970 [extracellular] + pmet_HMR_8822 [cytosol] → 1,2-diacylglycerol-LD-PI pool [cytosol] + 1D-myo-inositol-1,4-bisphosphate [cytosol] + H+ [cytosol]. (No6), encoded by PLCB3.
- 3.2051e-07 prot_Q8N3E9 [extracellular] + pmet_HMR_8822 [cytosol] → 1,2-diacylglycerol-LD-PI pool [cytosol] + 1D-myo-inositol-1,4-bisphosphate [cytosol] + H+ [cytosol]. (No7), encoded by PLCD3.
- 3.2051e-07 prot_P51178 [extracellular] + pmet_HMR_8822 [cytosol] → 1,2-diacylglycerol-LD-PI pool [cytosol] + 1D-myo-inositol-1,4-bisphosphate [cytosol] + H+ [cytosol]. (No8), encoded by PLCD1.
- 3.2051e-07 prot_Q0VAA5 [extracellular] + pmet_HMR_8822 [cytosol] → 1,2-diacylglycerol-LD-PI pool [cytosol] + 1D-myo-inositol-1,4-bisphosphate [cytosol] + H+ [cytosol]. (No9), encoded by PLCXD2.
- 0.00060106 prot_O60331 [extracellular] + pmet_HMR_8813 [cytosol] → 1-phosphatidyl-1D-myo-inositol-3,4-bisphosphate [cytosol] + ADP [cytosol] + H+ [cytosol]. (No2), encoded by PIP5K1C.
- 1-phosphatidyl-1D-myo-inositol-3-phosphate + ATP → pmet_HMR_8815 in the cytosol. (arm), encoded by PIP5K1A or PIP5K1C.
- 0.00060106 prot_Q99755 [extracellular] + pmet_HMR_8815 [cytosol] → ADP [cytosol] + H+ [cytosol] + phosphatidylinositol-3,5-bisphosphate [cytosol]. (No1), encoded by PIP5K1A.
- 0.00060106 prot_O60331 [extracellular] + pmet_HMR_8815 [cytosol] → ADP [cytosol] + H+ [cytosol] + phosphatidylinositol-3,5-bisphosphate [cytosol]. (No2), encoded by PIP5K1C.
- pmet_HMR_6545 [cytosol] + 2.8607e-07 prot_Q13613 [extracellular] → 1-phosphatidyl-1D-myo-inositol-3-phosphate [cytosol] + Pi [cytosol]. (No2), encoded by MTMR1.
- pmet_HMR_6545 [cytosol] + 2.8607e-07 prot_Q13614 [extracellular] → 1-phosphatidyl-1D-myo-inositol-3-phosphate [cytosol] + Pi [cytosol]. (No3), encoded by MTMR2.
- pmet_HMR_6545 [cytosol] + 2.8607e-07 prot_Q63HR2 [extracellular] → 1-phosphatidyl-1D-myo-inositol-3-phosphate [cytosol] + Pi [cytosol]. (No4), encoded by TNS2.
- pmet_HMR_6545 [cytosol] + 2.8607e-07 prot_Q86UY8 [extracellular] → 1-phosphatidyl-1D-myo-inositol-3-phosphate [cytosol] + Pi [cytosol]. (No5), encoded by NT5DC3.
- pmet_HMR_6545 [cytosol] + 2.8607e-07 prot_Q92562 [extracellular] → 1-phosphatidyl-1D-myo-inositol-3-phosphate [cytosol] + Pi [cytosol]. (No6), encoded by FIG4.
- 2.8607e-07 prot_Q8TCD5 [extracellular] + pmet_HMR_6545 [cytosol] → 1-phosphatidyl-1D-myo-inositol-3-phosphate [cytosol] + Pi [cytosol]. (No7), encoded by NT5C.
- 2.8607e-07 prot_Q9BX95 [extracellular] + pmet_HMR_6545 [cytosol] → 1-phosphatidyl-1D-myo-inositol-3-phosphate [cytosol] + Pi [cytosol]. (No8), encoded by SGPP1.
- pmet_HMR_6545 [cytosol] + 2.8607e-07 prot_Q05D32 [extracellular] → 1-phosphatidyl-1D-myo-inositol-3-phosphate [cytosol] + Pi [cytosol]. (No9), encoded by CTDSPL2.
- pmet_HMR_6545 [cytosol] + 2.8607e-07 prot_Q9Y217 [extracellular] → 1-phosphatidyl-1D-myo-inositol-3-phosphate [cytosol] + Pi [cytosol]. (No10), encoded by MTMR6.
- 2.8607e-07 prot_O75319 [extracellular] + pmet_HMR_6545 [cytosol] → 1-phosphatidyl-1D-myo-inositol-3-phosphate [cytosol] + Pi [cytosol]. (No11), encoded by DUSP11.
- 2.8607e-07 prot_A2A3K4 [extracellular] + pmet_HMR_6545 [cytosol] → 1-phosphatidyl-1D-myo-inositol-3-phosphate [cytosol] + Pi [cytosol]. (No12), encoded by PTPDC1.
- pmet_HMR_6545 [cytosol] + 2.8607e-07 prot_Q8NBV4 [extracellular] → 1-phosphatidyl-1D-myo-inositol-3-phosphate [cytosol] + Pi [cytosol]. (No13), encoded by PLPP7.
- pmet_HMR_6545 [cytosol] + 2.8607e-07 prot_Q8IWX5 [extracellular] → 1-phosphatidyl-1D-myo-inositol-3-phosphate [cytosol] + Pi [cytosol]. (No14), encoded by SGPP2.
- pmet_HMR_6545 [cytosol] + 2.8607e-07 prot_Q8NCE2 [extracellular] → 1-phosphatidyl-1D-myo-inositol-3-phosphate [cytosol] + Pi [cytosol]. (No15), encoded by MTMR14.
- pmet_HMR_6545 [cytosol] + 2.8607e-07 prot_O15357 [extracellular] → 1-phosphatidyl-1D-myo-inositol-3-phosphate [cytosol] + Pi [cytosol]. (No16), encoded by INPPL1.
- pmet_HMR_6545 [cytosol] + 0.00019841 prot_Q10713 [extracellular] → 1-phosphatidyl-1D-myo-inositol-3-phosphate [cytosol] + Pi [cytosol]. (No17), encoded by PMPCA.
- pmet_HMR_6545 [cytosol] + 1.712e-05 prot_Q9Y2H2 [extracellular] → 1-phosphatidyl-1D-myo-inositol-3-phosphate [cytosol] + Pi [cytosol]. (No18), encoded by INPP5F.
- 2.8607e-07 prot_Q9NPB1 [extracellular] + pmet_HMR_6545 [cytosol] → 1-phosphatidyl-1D-myo-inositol-3-phosphate [cytosol] + Pi [cytosol]. (No19), encoded by NT5M.
- pmet_HMR_6545 [cytosol] + 2.8607e-07 prot_Q8IY26 [extracellular] → 1-phosphatidyl-1D-myo-inositol-3-phosphate [cytosol] + Pi [cytosol]. (No20), encoded by PLPP6.
- pmet_HMR_6545 [cytosol] + 2.8607e-07 prot_Q9NTJ5 [extracellular] → 1-phosphatidyl-1D-myo-inositol-3-phosphate [cytosol] + Pi [cytosol]. (No21), encoded by SACM1L.
- pmet_HMR_6545 [cytosol] + 2.8607e-07 prot_Q86V88 [extracellular] → 1-phosphatidyl-1D-myo-inositol-3-phosphate [cytosol] + Pi [cytosol]. (No22), encoded by MDP1.
- pmet_HMR_6552 [cytosol] + 0.00012816 prot_Q01968 [extracellular] → 1-phosphatidyl-1D-myo-inositol-4-phosphate [cytosol] + Pi [cytosol]. (No2), encoded by OCRL.
- pmet_HMR_6552 [cytosol] + 0.00012816 prot_Q9NRR6 [extracellular] → 1-phosphatidyl-1D-myo-inositol-4-phosphate [cytosol] + Pi [cytosol]. (No3), encoded by INPP5E.
- pmet_HMR_6552 [cytosol] + 0.00012816 prot_O43426 [extracellular] → 1-phosphatidyl-1D-myo-inositol-4-phosphate [cytosol] + Pi [cytosol]. (No4), encoded by SYNJ1.
- pmet_HMR_6552 [cytosol] + 0.00012816 prot_P32019 [extracellular] → 1-phosphatidyl-1D-myo-inositol-4-phosphate [cytosol] + Pi [cytosol]. (No5), encoded by INPP5B.
- pmet_HMR_6554 [cytosol] + 0.026455 prot_Q8TBX8 [extracellular] → ADP [cytosol] + H+ [cytosol] + phosphatidylinositol-4,5-bisphosphate [cytosol]. (No2), encoded by PIP4K2C.
- pmet_HMR_6554 [cytosol] + 0.026455 prot_P78356 [extracellular] → ADP [cytosol] + H+ [cytosol] + phosphatidylinositol-4,5-bisphosphate [cytosol]. (No3), encoded by PIP4K2B.
- 0.00060106 prot_O60331 [extracellular] + pmet_HMR_6579 [cytosol] → 1-phosphatidyl-1D-myo-inositol-5-phosphate [cytosol] + ADP [cytosol] + H+ [cytosol]. (No2), encoded by PIP5K1C.
- 2.8607e-07 prot_Q13613 [extracellular] + pmet_HMR_6547 [cytosol] → PI pool [cytosol] + Pi [cytosol]. (No2), encoded by MTMR1.
- 2.8607e-07 prot_Q13614 [extracellular] + pmet_HMR_6547 [cytosol] → PI pool [cytosol] + Pi [cytosol]. (No3), encoded by MTMR2.
- 2.8607e-07 prot_Q63HR2 [extracellular] + pmet_HMR_6547 [cytosol] → PI pool [cytosol] + Pi [cytosol]. (No4), encoded by TNS2.
- 2.8607e-07 prot_Q86UY8 [extracellular] + pmet_HMR_6547 [cytosol] → PI pool [cytosol] + Pi [cytosol]. (No5), encoded by NT5DC3.
- 2.8607e-07 prot_Q92562 [extracellular] + pmet_HMR_6547 [cytosol] → PI pool [cytosol] + Pi [cytosol]. (No6), encoded by FIG4.
- 2.8607e-07 prot_Q8TCD5 [extracellular] + pmet_HMR_6547 [cytosol] → PI pool [cytosol] + Pi [cytosol]. (No7), encoded by NT5C.
- 2.8607e-07 prot_Q9BX95 [extracellular] + pmet_HMR_6547 [cytosol] → PI pool [cytosol] + Pi [cytosol]. (No8), encoded by SGPP1.
- 2.8607e-07 prot_Q05D32 [extracellular] + pmet_HMR_6547 [cytosol] → PI pool [cytosol] + Pi [cytosol]. (No9), encoded by CTDSPL2.
- 2.8607e-07 prot_Q9Y217 [extracellular] + pmet_HMR_6547 [cytosol] → PI pool [cytosol] + Pi [cytosol]. (No10), encoded by MTMR6.
- 2.8607e-07 prot_O75319 [extracellular] + pmet_HMR_6547 [cytosol] → PI pool [cytosol] + Pi [cytosol]. (No11), encoded by DUSP11.
- 2.8607e-07 prot_A2A3K4 [extracellular] + pmet_HMR_6547 [cytosol] → PI pool [cytosol] + Pi [cytosol]. (No12), encoded by PTPDC1.
- 2.8607e-07 prot_Q8NBV4 [extracellular] + pmet_HMR_6547 [cytosol] → PI pool [cytosol] + Pi [cytosol]. (No13), encoded by PLPP7.
- 2.8607e-07 prot_Q8IWX5 [extracellular] + pmet_HMR_6547 [cytosol] → PI pool [cytosol] + Pi [cytosol]. (No14), encoded by SGPP2.
- 2.8607e-07 prot_Q8NCE2 [extracellular] + pmet_HMR_6547 [cytosol] → PI pool [cytosol] + Pi [cytosol]. (No15), encoded by MTMR14.
- 2.8607e-07 prot_O15357 [extracellular] + pmet_HMR_6547 [cytosol] → PI pool [cytosol] + Pi [cytosol]. (No16), encoded by INPPL1.
- 0.00019841 prot_Q10713 [extracellular] + pmet_HMR_6547 [cytosol] → PI pool [cytosol] + Pi [cytosol]. (No17), encoded by PMPCA.
- 1.712e-05 prot_Q9Y2H2 [extracellular] + pmet_HMR_6547 [cytosol] → PI pool [cytosol] + Pi [cytosol]. (No18), encoded by INPP5F.
- 2.8607e-07 prot_Q9NPB1 [extracellular] + pmet_HMR_6547 [cytosol] → PI pool [cytosol] + Pi [cytosol]. (No19), encoded by NT5M.
- 2.8607e-07 prot_Q8IY26 [extracellular] + pmet_HMR_6547 [cytosol] → PI pool [cytosol] + Pi [cytosol]. (No20), encoded by PLPP6.
- 2.8607e-07 prot_Q9NTJ5 [extracellular] + pmet_HMR_6547 [cytosol] → PI pool [cytosol] + Pi [cytosol]. (No21), encoded by SACM1L.
- 2.8607e-07 prot_Q86V88 [extracellular] + pmet_HMR_6547 [cytosol] → PI pool [cytosol] + Pi [cytosol]. (No22), encoded by MDP1.
- pmet_HMR_6546 [cytosol] + 0.00010028 prot_Q9UBF8 [extracellular] → 1-phosphatidyl-1D-myo-inositol-4-phosphate [cytosol] + ADP [cytosol] + H+ [cytosol]. (No2), encoded by PI4KB.
- pmet_HMR_6546 [cytosol] + 0.00010028 prot_Q9BTU6 [extracellular] → 1-phosphatidyl-1D-myo-inositol-4-phosphate [cytosol] + ADP [cytosol] + H+ [cytosol]. (No3), encoded by PI4K2A.
- pmet_HMR_6546 [cytosol] + 0.00010028 prot_P42356 [extracellular] → 1-phosphatidyl-1D-myo-inositol-4-phosphate [cytosol] + ADP [cytosol] + H+ [cytosol]. (No4), encoded by PI4KA.
- pmet_HMR_6543 [cytosol] + 2.8607e-07 prot_Q13496 [extracellular] → PI pool [cytosol] + Pi [cytosol]. (No2), encoded by MTM1.
- ATP + PI pool → pmet_HMR_6580 in the Golgi apparatus. (arm), encoded by PIP5K1A or PIP5K1C.
- 0.00060106 prot_Q99755 [extracellular] + pmet_HMR_6580 [Golgi apparatus] → 1-phosphatidyl-1D-myo-inositol-5-phosphate [Golgi apparatus] + ADP [Golgi apparatus] + H+ [Golgi apparatus]. (No1), encoded by PIP5K1A.
- 1-phosphatidyl-1D-myo-inositol-5-phosphate [Golgi apparatus] + H2O [Golgi apparatus] + 1.0767e-06 prot_P60484 [extracellular] → PI pool [Golgi apparatus] + Pi [Golgi apparatus]. (No1), encoded by PTEN.
- 0.00060106 prot_O60331 [extracellular] + pmet_HMR_6580 [Golgi apparatus] → 1-phosphatidyl-1D-myo-inositol-5-phosphate [Golgi apparatus] + ADP [Golgi apparatus] + H+ [Golgi apparatus]. (No2), encoded by PIP5K1C.
- ATP + PI pool → pmet_HMR_6581 in the endoplasmic reticulum. (arm), encoded by PIP5K1A or PIP5K1C.
- 0.00060106 prot_Q99755 [extracellular] + pmet_HMR_6581 [endoplasmic reticulum] → 1-phosphatidyl-1D-myo-inositol-5-phosphate [endoplasmic reticulum] + ADP [endoplasmic reticulum] + H+ [endoplasmic reticulum]. (No1), encoded by PIP5K1A.
- 1-phosphatidyl-1D-myo-inositol-5-phosphate [endoplasmic reticulum] + H2O [endoplasmic reticulum] + 1.0767e-06 prot_P60484 [extracellular] → PI pool [endoplasmic reticulum] + Pi [endoplasmic reticulum]. (No1), encoded by PTEN.
- 0.00060106 prot_O60331 [extracellular] + pmet_HMR_6581 [endoplasmic reticulum] → 1-phosphatidyl-1D-myo-inositol-5-phosphate [endoplasmic reticulum] + ADP [endoplasmic reticulum] + H+ [endoplasmic reticulum]. (No2), encoded by PIP5K1C.
- 1D-myo-inositol-1,3,4,5-tetrakisphosphate [nucleus] + ATP [nucleus] + 0.00014119 prot_Q8NFU5 [extracellular] → 1D-myo-inositol-1,3,4,5,6-pentakisphosphate [nucleus] + ADP [nucleus] + H+ [nucleus]. (No1), encoded by IPMK.
- 1D-myo-inositol-1,4,5,6-tetrakisphosphate [nucleus] + ATP [nucleus] + 0.00014119 prot_Q8NFU5 [extracellular] → 1D-myo-inositol-1,3,4,5,6-pentakisphosphate [nucleus] + ADP [nucleus] + H+ [nucleus]. (No1), encoded by IPMK.
- ATP [nucleus] + D-myo-inositol-1,4,5-trisphosphate [nucleus] + 0.00014119 prot_Q8NFU5 [extracellular] → 1D-myo-inositol-1,4,5,6-tetrakisphosphate [nucleus] + ADP [nucleus] + H+ [nucleus]. (No1), encoded by IPMK.
- ATP [nucleus] + D-myo-inositol-1,4,5-trisphosphate [nucleus] + 0.00014119 prot_Q8NFU5 [extracellular] → 1D-myo-inositol-1,3,4,5-tetrakisphosphate [nucleus] + ADP [nucleus] + H+ [nucleus]. (No1), encoded by IPMK.
- H2O [nucleus] + phosphatidylinositol-3,4,5-trisphosphate [nucleus] + 1.0767e-06 prot_P60484 [extracellular] → phosphatidylinositol-4,5-bisphosphate [nucleus] + Pi [nucleus]. (No1), encoded by PTEN.
- ATP + phosphatidylinositol-4,5-bisphosphate → pmet_HMR_8816 in the nucleus. (arm), encoded by PIK3CB or PIK3CA or PIK3CD.
- 7.7809e-07 prot_P42338 [extracellular] + pmet_HMR_8816 [nucleus] → ADP [nucleus] + H+ [nucleus] + phosphatidylinositol-3,4,5-trisphosphate [nucleus]. (No1), encoded by PIK3CB.
- H2O [nucleus] + phosphatidylinositol-3,4,5-trisphosphate [nucleus] + 2.8607e-07 prot_O15357 [extracellular] → 1-phosphatidyl-1D-myo-inositol-3,4-bisphosphate [nucleus] + Pi [nucleus]. (No1), encoded by INPPL1.
- 1-phosphatidyl-1D-myo-inositol-3,4-bisphosphate [nucleus] + H2O [nucleus] + 2.8607e-07 prot_Q13496 [extracellular] → 1-phosphatidyl-1D-myo-inositol-4-phosphate [nucleus] + Pi [nucleus]. (No1), encoded by MTM1.
- 1-phosphatidyl-1D-myo-inositol-4-phosphate [nucleus] + ATP [nucleus] + 7.7809e-07 prot_O00443 [extracellular] + 7.7809e-07 prot_O00750 [extracellular] → 1-phosphatidyl-1D-myo-inositol-3,4-bisphosphate [nucleus] + ADP [nucleus] + H+ [nucleus]. (No1), encoded by PIK3C2A and PIK3C2B.
- 1-phosphatidyl-1D-myo-inositol-3,4-bisphosphate [nucleus] + H2O [nucleus] + 2.8607e-07 prot_Q96PE3 [extracellular] → 1-phosphatidyl-1D-myo-inositol-3-phosphate [nucleus] + Pi [nucleus]. (No1), encoded by INPP4A.
- 1-phosphatidyl-1D-myo-inositol-3-phosphate [nucleus] + H2O [nucleus] + 2.8607e-07 prot_Q13496 [extracellular] → PI pool [nucleus] + Pi [nucleus]. (No1), encoded by MTM1.
- ATP [nucleus] + PI pool [nucleus] + 0.015035 prot_Q8NEB9 [extracellular] → 1-phosphatidyl-1D-myo-inositol-3-phosphate [nucleus] + ADP [nucleus] + H+ [nucleus]. (No1), encoded by PIK3C3.
- 1-phosphatidyl-1D-myo-inositol-3-phosphate + ATP → pmet_HMR_8814 in the nucleus. (arm), encoded by PIP5K1A or PIP5K1C.
- 0.00060106 prot_Q99755 [extracellular] + pmet_HMR_8814 [nucleus] → 1-phosphatidyl-1D-myo-inositol-3,4-bisphosphate [nucleus] + ADP [nucleus] + H+ [nucleus]. (No1), encoded by PIP5K1A.
- 1-phosphatidyl-1D-myo-inositol-3,4-bisphosphate + ATP → pmet_HMR_8811 in the nucleus. (arm), encoded by PIP5K1A or PIP5K1C.
- 0.00060106 prot_Q99755 [extracellular] + pmet_HMR_8811 [nucleus] → ADP [nucleus] + H+ [nucleus] + phosphatidylinositol-3,4,5-trisphosphate [nucleus]. (No1), encoded by PIP5K1A.
- 0.00060106 prot_O60331 [extracellular] + pmet_HMR_8811 [nucleus] → ADP [nucleus] + H+ [nucleus] + phosphatidylinositol-3,4,5-trisphosphate [nucleus]. (No2), encoded by PIP5K1C.
- 0.00060106 prot_O60331 [extracellular] + pmet_HMR_8814 [nucleus] → 1-phosphatidyl-1D-myo-inositol-3,4-bisphosphate [nucleus] + ADP [nucleus] + H+ [nucleus]. (No2), encoded by PIP5K1C.
- ATP + PI pool → pmet_HMR_8830 in the nucleus. (arm), encoded by PI4K2B or PI4KB or PI4K2A or PI4KA.
- 0.00010028 prot_Q8TCG2 [extracellular] + pmet_HMR_8830 [nucleus] → 1-phosphatidyl-1D-myo-inositol-4-phosphate [nucleus] + ADP [nucleus] + H+ [nucleus]. (No1), encoded by PI4K2B.
- 1-phosphatidyl-1D-myo-inositol-4-phosphate + ATP → pmet_HMR_8821 in the nucleus. (arm), encoded by PIP5K1A or PIP5K1C.
- 0.00060106 prot_Q99755 [extracellular] + pmet_HMR_8821 [nucleus] → ADP [nucleus] + H+ [nucleus] + phosphatidylinositol-4,5-bisphosphate [nucleus]. (No1), encoded by PIP5K1A.
- H2O + phosphatidylinositol-4,5-bisphosphate → pmet_HMR_8817 in the nucleus. (arm), encoded by SYNJ2 or OCRL or INPP5E or SYNJ1 or INPP5B.
- 0.00012816 prot_O15056 [extracellular] + pmet_HMR_8817 [nucleus] → 1-phosphatidyl-1D-myo-inositol-4-phosphate [nucleus] + Pi [nucleus]. (No1), encoded by SYNJ2.
- 0.00012816 prot_Q01968 [extracellular] + pmet_HMR_8817 [nucleus] → 1-phosphatidyl-1D-myo-inositol-4-phosphate [nucleus] + Pi [nucleus]. (No2), encoded by OCRL.
- 0.00012816 prot_Q9NRR6 [extracellular] + pmet_HMR_8817 [nucleus] → 1-phosphatidyl-1D-myo-inositol-4-phosphate [nucleus] + Pi [nucleus]. (No3), encoded by INPP5E.
- 0.00012816 prot_O43426 [extracellular] + pmet_HMR_8817 [nucleus] → 1-phosphatidyl-1D-myo-inositol-4-phosphate [nucleus] + Pi [nucleus]. (No4), encoded by SYNJ1.
- 0.00012816 prot_P32019 [extracellular] + pmet_HMR_8817 [nucleus] → 1-phosphatidyl-1D-myo-inositol-4-phosphate [nucleus] + Pi [nucleus]. (No5), encoded by INPP5B.
- H2O + phosphatidylinositol-4,5-bisphosphate → pmet_HMR_8818 in the nucleus. (arm), encoded by PLCB4 or PLCD4 or PLCG1 or PLCE1 or PLCB3 or PLCD3 or PLCD1.
- 3.2051e-07 prot_Q15147 [extracellular] + pmet_HMR_8818 [nucleus] → D-myo-inositol-1,4,5-trisphosphate [nucleus] + H+ [nucleus] + 1,2-diacylglycerol-LD-PI pool [nucleus]. (No1), encoded by PLCB4.
- 3.2051e-07 prot_Q9BRC7 [extracellular] + pmet_HMR_8818 [nucleus] → D-myo-inositol-1,4,5-trisphosphate [nucleus] + H+ [nucleus] + 1,2-diacylglycerol-LD-PI pool [nucleus]. (No2), encoded by PLCD4.
- 3.2051e-07 prot_P19174 [extracellular] + pmet_HMR_8818 [nucleus] → D-myo-inositol-1,4,5-trisphosphate [nucleus] + H+ [nucleus] + 1,2-diacylglycerol-LD-PI pool [nucleus]. (No3), encoded by PLCG1.
- 3.2051e-07 prot_Q9P212 [extracellular] + pmet_HMR_8818 [nucleus] → D-myo-inositol-1,4,5-trisphosphate [nucleus] + H+ [nucleus] + 1,2-diacylglycerol-LD-PI pool [nucleus]. (No4), encoded by PLCE1.
- 3.2051e-07 prot_Q01970 [extracellular] + pmet_HMR_8818 [nucleus] → D-myo-inositol-1,4,5-trisphosphate [nucleus] + H+ [nucleus] + 1,2-diacylglycerol-LD-PI pool [nucleus]. (No5), encoded by PLCB3.
- 3.2051e-07 prot_Q8N3E9 [extracellular] + pmet_HMR_8818 [nucleus] → D-myo-inositol-1,4,5-trisphosphate [nucleus] + H+ [nucleus] + 1,2-diacylglycerol-LD-PI pool [nucleus]. (No6), encoded by PLCD3.
- 3.2051e-07 prot_P51178 [extracellular] + pmet_HMR_8818 [nucleus] → D-myo-inositol-1,4,5-trisphosphate [nucleus] + H+ [nucleus] + 1,2-diacylglycerol-LD-PI pool [nucleus]. (No7), encoded by PLCD1.
- 0.00060106 prot_O60331 [extracellular] + pmet_HMR_8821 [nucleus] → ADP [nucleus] + H+ [nucleus] + phosphatidylinositol-4,5-bisphosphate [nucleus]. (No2), encoded by PIP5K1C.
- 0.00010028 prot_Q9UBF8 [extracellular] + pmet_HMR_8830 [nucleus] → 1-phosphatidyl-1D-myo-inositol-4-phosphate [nucleus] + ADP [nucleus] + H+ [nucleus]. (No2), encoded by PI4KB.
- 0.00010028 prot_Q9BTU6 [extracellular] + pmet_HMR_8830 [nucleus] → 1-phosphatidyl-1D-myo-inositol-4-phosphate [nucleus] + ADP [nucleus] + H+ [nucleus]. (No3), encoded by PI4K2A.
- 0.00010028 prot_P42356 [extracellular] + pmet_HMR_8830 [nucleus] → 1-phosphatidyl-1D-myo-inositol-4-phosphate [nucleus] + ADP [nucleus] + H+ [nucleus]. (No4), encoded by PI4KA.
- ATP + PI pool → pmet_HMR_8831 in the nucleus. (arm), encoded by PIP5K1A or PIP5K1C.
- 0.00060106 prot_Q99755 [extracellular] + pmet_HMR_8831 [nucleus] → 1-phosphatidyl-1D-myo-inositol-5-phosphate [nucleus] + ADP [nucleus] + H+ [nucleus]. (No1), encoded by PIP5K1A.
- 1-phosphatidyl-1D-myo-inositol-5-phosphate + ATP → pmet_HMR_8826 in the nucleus. (arm), encoded by PIP4K2A or PIP4K2C or PIP4K2B.
- 0.026455 prot_P48426 [extracellular] + pmet_HMR_8826 [nucleus] → ADP [nucleus] + H+ [nucleus] + phosphatidylinositol-4,5-bisphosphate [nucleus]. (No1), encoded by PIP4K2A.
- 0.026455 prot_Q8TBX8 [extracellular] + pmet_HMR_8826 [nucleus] → ADP [nucleus] + H+ [nucleus] + phosphatidylinositol-4,5-bisphosphate [nucleus]. (No2), encoded by PIP4K2C.
- 0.026455 prot_P78356 [extracellular] + pmet_HMR_8826 [nucleus] → ADP [nucleus] + H+ [nucleus] + phosphatidylinositol-4,5-bisphosphate [nucleus]. (No3), encoded by PIP4K2B.
- 0.00060106 prot_O60331 [extracellular] + pmet_HMR_8831 [nucleus] → 1-phosphatidyl-1D-myo-inositol-5-phosphate [nucleus] + ADP [nucleus] + H+ [nucleus]. (No2), encoded by PIP5K1C.
- 1.7361 prot_P42336 [extracellular] + pmet_HMR_8816 [nucleus] → ADP [nucleus] + H+ [nucleus] + phosphatidylinositol-3,4,5-trisphosphate [nucleus]. (No2), encoded by PIK3CA.
- 7.7809e-07 prot_O00329 [extracellular] + pmet_HMR_8816 [nucleus] → ADP [nucleus] + H+ [nucleus] + phosphatidylinositol-3,4,5-trisphosphate [nucleus]. (No3), encoded by PIK3CD.

Subsystem: Inositol phosphate metabolism